One subsystem of AGORA2 Staphylococcus aureus subsp aureus CIG1150, a genome-scale metabolic model of Staphylococcus aureus subsp aureus CIG1150, version 2.01: 13 reactions and 16 genes.

1. N-Acetylneuraminate lyase, EC 4.1.3.3
   N-acetylneuraminate → N-acetyl-D-mannosamine + Pyruvate  (cytosol)
   Genes: DH49_RS08525

2. N-Acetyl-D-Mannosamine Kinase, EC 2.7.1.60
   N-acetyl-D-mannosamine + ATP → N-acetyl-D-mannosamine 6-phosphate(2-) + ADP + H+  (cytosol)
   Genes: DH49_RS08530

3. N-acetylmannosamine 6-phosphate epimerase, EC 5.1.3.9
   N-acetyl-D-mannosamine 6-phosphate(2-) ⇌ N-acetyl-D-glucosamine 6-phosphate(2-)  (cytosol)
   Genes: DH49_RS08540

4. N-Acetylglucosamine-6-Phosphate Deacetylase, EC 3.5.1.25
   N-acetyl-D-glucosamine 6-phosphate(2-) + H2O → Acetate + D-Glucosamine 6-phosphate  (cytosol)
   Genes: DH49_RS10465

5. Glucosamine-6-Phosphate Deaminase, EC 3.5.99.6
   D-Glucosamine 6-phosphate + H2O → D-Fructose 6-phosphate + Ammonium  (cytosol)
   Genes: DH49_RS09820

6. Glutamine-Fructose-6-Phosphate Transaminase, EC 2.6.1.16
   D-Fructose 6-phosphate + L-glutamine → D-Glucosamine 6-phosphate + L-glutamate  (cytosol)
   Genes: 931444.3.2414.peg

7. UDP-N-acetyl-D-glucosamine 2-epimerase (Hydrolysis), EC 3.2.1.183, 5.1.3.14, 5.1.3.7
   H2O + UDP-N-acetyl-alpha-D-glucosamine(2-) ⇌ N-acetyl-D-mannosamine + H+ + UDP  (cytosol)
   Genes: DH49_RS16010 or DH49_RS07760 or DH49_RS07800

8. UDP-N-Acetylglucosamine Diphosphorylase, EC 2.7.7.23
   N-Acetyl-D-glucosamine 1-phosphate + H+ + UTP → Diphosphate + UDP-N-acetyl-alpha-D-glucosamine(2-)  (cytosol)
   Genes: 931444.3.1039_5_4.peg

9. UDP-N-acetylglucosamine 2-epimerase, EC 5.1.3.14
   UDP-N-acetyl-alpha-D-glucosamine(2-) ⇌ UDP-N-acetyl-D-mannosamine  (cytosol)
   Genes: DH49_RS07800 or DH49_RS07760 or DH49_RS16010

10. beta-1,4-N-acetylmannosaminyltransferase, EC 2.4.1.187
   UDP-N-acetyl-D-mannosamine + Undecaprenyl diphospho N-acetyl-glucosamine ⇌ N-Acetyl-beta-D-mannosaminyl-1,4-N-acetyl-D- glucosaminyldiphosphoundecaprenol + H+ + UDP  (cytosol)
   Genes: DH49_RS10150

11. UDP-N-acetyl-D-mannosamine oxidoreductase, EC 1.1.1.336
   H2O + 2 NAD+ + UDP-N-acetyl-D-mannosamine → 3 H+ + 2 NADH + UDP-N-acetyl-D-mannosaminouronate  (cytosol)
   Genes: DH49_RS07795

12. UDP-N-Acetylglucosamine 4-Epimerase, EC 5.1.3.7
   UDP-N-acetyl-alpha-D-glucosamine(2-) ⇌ UDP-N-acetyl-D-galactosamine(2-)  (cytosol)
   Genes: DH49_RS07620 or DH49_RS07790

13. UDP-N-acetylglucosamine 1-carboxyvinyltransferase (EC 2.5.1.7)
   Phosphoenolpyruvate + UDP-N-acetyl-alpha-D-glucosamine(2-) ⇌ phosphate + UDP-N-acetyl-3-O-(1-carboxyvinyl)-D-glucosamine  (cytosol)
   Genes: DH49_RS15955 or DH49_RS16070

Subsystem: Aminosugar metabolism